Nitrogen metabolism in Escherichia coli 8 2524
Subsystem of AGORA2 Escherichia coli 8 2524, a genome-scale metabolic model of Escherichia coli 8 2524, version 2.01. It holds 7 reactions and 6 genes.

1. carbamate hydro-lyase (CBMTHL), EC 4.2.1.104
   Cyanate + Water => Carbamate  (cytosol)
   Genes: WP_000616247.1 or BC58_RS23640
   MetaNetX MNXR17227

2. carbamate hydro-lyase (CBMTHL2), EC 4.2.1.104
   Carbamate + 2 proton <=> Carbon dioxide + Ammonium  (cytosol)
   Genes: WP_000616247.1 or BC58_RS23640
   MetaNetX MNXR81877

3. Cyanate C-N-lyase (CYNTCNL)
   Cyanate + proton + Bicarbonate <=> Carbamate + Carbon dioxide  (cytosol)
   Genes: BC58_RS23640 or WP_000616247.1

4. NADH:hydroxylamine oxidoreductase (HAMNOR)
   Water + Nicotinamide adenine dinucleotide + Ammonium <=> 2 proton + Hydroxylamine + Nicotinamide adenine dinucleotide - reduced  (cytosol)
   Genes: WP_000458817.1 or BC58_RS20860

5. nitric oxide dioxygenase (NODOx), EC 1.14.12.17
   Nicotinamide adenine dinucleotide - reduced + 2 Nitric oxide + 2 O2 => proton + Nicotinamide adenine dinucleotide + 2 Nitrate  (cytosol)
   Genes: 1005460.3.3269_88.peg
   MetaNetX MNXR3849

6. nitric oxide dioxygenase (NODOy), EC 1.14.12.17
   Nicotinamide adenine dinucleotide phosphate - reduced + 2 Nitric oxide + 2 O2 => proton + Nicotinamide adenine dinucleotide phosphate + 2 Nitrate  (cytosol)
   Genes: 1005460.3.3269_88.peg
   MetaNetX MNXR3850

7. Ureidoglycolate hydrolase (UGLYCH), EC 3.5.3.19
   Water + 2 proton + (-)-Ureidoglycolate => Carbon dioxide + glyoxylate + 2 Ammonium  (cytosol)
   Genes: BC58_RS22775
   MetaNetX MNXR84388